Lactobacillus plantarum strain Nizo2258 (Tjmoutinho/Lactobacillus): Thiamine metabolism
Organism: Lactiplantibacillus plantarum
8 reactions and 7 genes.
The model file names no subsystems; reactions are grouped by the subsystem or pathway that their identifiers have in BiGG, VMH, KEGG or MetaCyc, so a group may be only a fragment of its pathway.

reaction | equation | compartment | EC | gene rule | PMID
ATP:thiamine diphosphotransferase | ATP + Thiamin ⇌ AMP + TPP + H+ | cytosol | 2.7.6.2 | 1590_._233_._peg_._1716 | -
ATP:thiamin-phosphate phosphotransferase | ATP + H+ + Thiamine phosphate ⇌ ADP + TPP | cytosol | 2.7.4.16 | 1590_._233_._peg_._1560 | -
Thiamin hydrolase | H2O + Thiamin → H+ + Toxopyrimidine + 4-Methyl-5--2-hydroxyethyl-thiazole | cytosol | 3.5.99.2 | 1590_._233_._peg_._1344 | -
ATP:4-amino-5-hydroxymethyl-2-methylpyrimidine 5-phosphotransferase | ATP + Toxopyrimidine ⇌ ADP + H+ + 4-Amino-5-phosphomethyl-2-methylpyrimidine | cytosol | 2.7.1.49 | 1590_._233_._peg_._3132 | -
ATP:4-amino-2-methyl-5-phosphomethylpyrimidine phosphotransferase | ATP + H+ + 4-Amino-5-phosphomethyl-2-methylpyrimidine ⇌ ADP + 4-Amino-2-methyl-5-diphosphomethylpyrimidine | cytosol | 2.7.4.7 | 1590_._233_._peg_._3132 | -
2-methyl-4-amino-5-hydroxymethylpyrimidine-diphosphate:4-methyl-5-(2-phosphoethyl)-thiazole 2-methyl-4-aminopyridine-5-methenyltransferase | 4-Methyl-5--2-phosphoethyl-thiazole + 4-Amino-2-methyl-5-diphosphomethylpyrimidine ⇌ PPi + Thiamine phosphate | cytosol | 2.5.1.3 | 1590_._233_._peg_._3133 | -
ATP:4-methyl-5-(2-hydroxyethyl)-thiazole 2-phosphotransferase | ATP + 4-Methyl-5--2-hydroxyethyl-thiazole ⇌ ADP + H+ + 4-Methyl-5--2-phosphoethyl-thiazole | cytosol | 2.7.1.50 | 1590_._233_._peg_._3131 | -
1-Deoxy-D-xylulose-5-phosphate pyruvate-lyase (carboxylating) | Pyruvate + H+ + Glyceraldehyde3-phosphate → CO2 + 1-deoxy-D-xylulose5-phosphate | cytosol | 2.2.1.7 | 1590_._233_._peg_._2305 | -